One subsystem of AGORA 1.03 Bacteroides nordii CL02T12C05, a genome-scale metabolic model of Bacteroides nordii CL02T12C05: 20 reactions and 15 genes.

reaction | equation | compartment | EC | gene rule | PMID
L-aspartate oxidase | L-aspartate(1-) + H2O + O2 => Hydrogen peroxide + Ammonium + Oxaloacetate | cytosol | 1.4.3.16, 1.4.3.2 | g.28918.CDS.102 | -
L-aspartate oxidase | L-aspartate(1-) + Fumarate => H+ + Iminoaspartate + Succinate | cytosol | 1.5.99 | - | -
quinolinate synthase | Dihydroxyacetone phosphate + Iminoaspartate => 2 H2O + phosphate + quinolinate(2-) | cytosol | 2.5.1.72 | 997884.3.peg.272 | -
Nicotinate-Nucleotide Diphosphorylase (Carboxylating) | 2 H+ + 5-Phospho-alpha-D-ribose 1-diphosphate + quinolinate(2-) => CO2 + Nicotinate D-ribonucleotide + Diphosphate | cytosol | 2.4.2.19 | 997884.3.peg.3371 | -
Nicotinate-Nucleotide Adenylyltransferase | ATP + H+ + Nicotinate D-ribonucleotide => Deamino-NAD+ + Diphosphate | cytosol | 2.7.7.1, 2.7.7.18 | 997884.3.peg.3849 | -
NAD synthase (nh3) | ATP + Deamino-NAD+ + Ammonium => AMP + H+ + NAD+ + Diphosphate | cytosol | 6.3.1.5, 6.3.5.1 | 997884.3.peg.1884 | -
NAD Synthase (Glutamine-Hydrolysing) | ATP + Deamino-NAD+ + L-glutamine + H2O => AMP + L-glutamate(1-) + H+ + NAD+ + Diphosphate | cytosol | 6.3.5.1 | g.28918.CDS.1365 | -
Nicotinate-nucleotide dimethylbenzimidazole phosphoribosyltransferase | 5,6-Dimethylbenzimidazole + Nicotinate D-ribonucleotide => N1-(5-Phospho-alpha-D-ribosyl)-5,6-dimethylbenzimidazole + H+ + Nicotinate | cytosol | 2.4.2.21 | unknown gene | -
NAPRTase | H+ + Nicotinate + 5-Phospho-alpha-D-ribose 1-diphosphate => Nicotinate D-ribonucleotide + Diphosphate | cytosol | 2.4.2.11 | g.28918.CDS.4047 | -
Nicotinate D-Ribonucleotide Phosphohydrolase | H2O + Nicotinate D-ribonucleotide => Nicotinate D-ribonucleoside + phosphate | cytosol | 3.1.3.-, 3.1.3.5 | g.28918.CDS.803 or g.28918.CDS.2314 or g.28918.CDS.471 | -
nucleotide phosphatase | H+ + Nicotinate + alpha-D-Ribose 1-phosphate <=> Nicotinate D-ribonucleoside + phosphate | cytosol | 2.4.2.1 | g.28918.CDS.1726 | -
L-aspartate oxidase | L-aspartate(1-) + O2 => Hydrogen peroxide + H+ + Iminoaspartate | cytosol | 1.4.3.16 | g.28918.CDS.102 | -
L-aspartate oxidase | L-aspartate(1-) + FMN => Reduced FMN + H+ + Iminoaspartate | cytosol | - | 997884.3.peg.292 | -
NAD Kinase | ATP + NAD+ => ADP + H+ + NADP+ | cytosol | 2.7.1.23 | g.28918.CDS.3795 | -
NAD kinase (dTTP) | dTTP + NAD+ => dTDP + H+ + NADP+ | cytosol | 2.7.1.23 | g.28918.CDS.3795 | -
NAD Nucleosidase | H2O + NAD+ => ADPribose + H+ + Nicotinamide | cytosol | 3.2.2.5, 3.2.2.6, 3.5.1.- | - | -
nicotinamidase | H2O + Nicotinamide => Nicotinate + Ammonium | cytosol | 3.5.1.19 | - | -
Purine-Nucleoside Phosphorylase | phosphate + N-Ribosylnicotinamide <=> H+ + Nicotinamide + alpha-D-Ribose 1-phosphate | cytosol | 2.4.2, 2.4.2.1 | g.28918.CDS.1726 | -
nicotinamide-nucleotide adenylyltransferase | ATP + H+ + NMN => NAD+ + Diphosphate | cytosol | 2.7.7.1, 2.7.7.18 | g.28918.CDS.3292 | -
NMN phosphatase | ADP + H+ + NMN => ATP + N-Ribosylnicotinamide | cytosol | - | g.28918.CDS.4045 | -

Subsystem: NAD metabolism